One subsystem of 06_mko_excel_model (xinlia/BuildGEM), a genome-scale metabolic model of Methylomonas koyamae: 10 reactions.
The model file names no subsystems; reactions are grouped by the subsystem or pathway that their identifiers have in BiGG, VMH, KEGG or MetaCyc, so a group may be only a fragment of its pathway.

1. Homocitrate synthase
   Acetyl-CoA + 2-Oxoglutarate + H2O => 2 Hydroxybutane 1 2 4 tricarboxylate C7H7O7 + Coenzyme A + H+  (cytosol)

2. L-alanine dehydrogenase, EC 1.4.1.1
   H+ + Nicotinamide adenine dinucleotide - reduced + Ammonium + Pyruvate => L-Alanine + H2O + Nicotinamide adenine dinucleotide  (cytosol)

3. Carboxynorspermidine decarboxylase, EC 4.1.1.96
   Carboxyspermidine + H+ => CO2 + Spermidine  (cytosol)

4. PUTA3, EC 1.2.1.88, 1.5.1.12
   L-Glutamate 5-semialdehyde + H2O + Nicotinamide adenine dinucleotide => L-Glutamate + 2 H+ + Nicotinamide adenine dinucleotide - reduced  (cytosol)

5. Ornithine transacetylase, EC 2.3.1.35
   N2-Acetyl-L-ornithine + L-Glutamate <=> N-Acetyl-L-glutamate + Ornithine  (cytosol)

6. 2-Acetolactate methylmutase
   (S)-2-Acetolactate <=> 2-Oxo-3-hydroxyisovalerate  (cytosol)

7. (R)-2,3-Dihydroxy-3-methylbutanoate:NADP+ oxidoreductase
   (R)-2,3-Dihydroxy-3-methylbutanoate + Nicotinamide adenine dinucleotide phosphate <=> 2-Oxo-3-hydroxyisovalerate + H+ + Nicotinamide adenine dinucleotide phosphate - reduced  (cytosol)

8. Citramalate synthase
   Acetyl-CoA + H2O + Pyruvate => Citramalate + Coenzyme A + H+  (cytosol)

9. Citramalate dehydratase
   Citramalate => Citraconate + H2O  (cytosol)

10. 3-methylmalate hydratase, EC 4.2.1.35
   Citraconate + H2O => D-erythro-3-Methylmalate  (cytosol)

Subsystem: Amino Acid Metabolism